A KEGG organism pathway
Organism: Rhodobacter capsulatus (Prokaryotes > Bacteria > Alphaproteobacteria > Rhodobacter)
Projected from a reference pathway through KEGG orthologs, so not all of it need apply to this organism.

[Reaction sequence 1]
1) Pyruvate => (S)-2-Acetolactate. (S)-2-Acetolactate + CO2 <=> 2 Pyruvate (R00226, EC 2.2.1.6). Catalysed by acetolactate synthase I/II/III large subunit: ilvI (RCAP_rcc01543); acetolactate synthase I/III small subunit: ilvH (RCAP_rcc01542).
2) (S)-2-Acetolactate <=> 3-Hydroxy-3-methyl-2-oxobutanoic acid (R05071, EC 1.1.1.86). Catalysed by ketol-acid reductoisomerase: ilvC (RCAP_rcc01214).
3) 3-Hydroxy-3-methyl-2-oxobutanoic acid => (R)-2,3-Dihydroxy-3-methylbutanoate. (R)-2,3-Dihydroxy-3-methylbutanoate + NADP+ <=> 3-Hydroxy-3-methyl-2-oxobutanoic acid + NADPH + H+ (R04440, EC 1.1.1.86). Catalysed by ketol-acid reductoisomerase: ilvC.
  Alternative to steps 2-3: (S)-2-Acetolactate => (R)-2,3-Dihydroxy-3-methylbutanoate. (R)-2,3-Dihydroxy-3-methylbutanoate + NADP+ <=> (S)-2-Acetolactate + NADPH + H+ (R04439, EC 1.1.1.86). Catalysed by ketol-acid reductoisomerase: ilvC.
4) (R)-2,3-Dihydroxy-3-methylbutanoate => 3-Methyl-2-oxobutanoic acid. (R)-2,3-Dihydroxy-3-methylbutanoate <=> 3-Methyl-2-oxobutanoic acid + H2O (R04441, EC 4.2.1.9). Catalysed by dihydroxy-acid dehydratase: ilvD (RCAP_rcc02993).
5) 3-Methyl-2-oxobutanoic acid <=> L-Valine. L-Valine + 2-Oxoglutarate <=> 3-Methyl-2-oxobutanoic acid + L-Glutamate (R01214, EC 2.6.1.42). Catalysed by branched-chain amino acid aminotransferase: ilvE1 (RCAP_rcc02765), ilvE2 (RCAP_rcc03227).
6) New starting compound: 2-Oxobutanoate => (S)-2-Aceto-2-hydroxybutanoate. Pyruvate + 2-Oxobutanoate <=> (S)-2-Aceto-2-hydroxybutanoate + CO2 (R08648, EC 2.2.1.6). Catalysed by acetolactate synthase I/II/III large subunit: ilvI; acetolactate synthase I/III small subunit: ilvH.
7) (S)-2-Aceto-2-hydroxybutanoate <=> (R)-3-Hydroxy-3-methyl-2-oxopentanoate (R05069, EC 1.1.1.86). Catalysed by ketol-acid reductoisomerase: ilvC.
8) (R)-3-Hydroxy-3-methyl-2-oxopentanoate => (R)-2,3-Dihydroxy-3-methylpentanoate. (R)-2,3-Dihydroxy-3-methylpentanoate + NADP+ <=> (R)-3-Hydroxy-3-methyl-2-oxopentanoate + NADPH + H+ (R05068, EC 1.1.1.86). Catalysed by ketol-acid reductoisomerase: ilvC.
9) (R)-2,3-Dihydroxy-3-methylpentanoate => (S)-3-Methyl-2-oxopentanoic acid. (R)-2,3-Dihydroxy-3-methylpentanoate <=> (S)-3-Methyl-2-oxopentanoic acid + H2O (R05070, EC 4.2.1.9). Catalysed by dihydroxy-acid dehydratase: ilvD.
10) (S)-3-Methyl-2-oxopentanoic acid <=> L-Isoleucine. L-Isoleucine + 2-Oxoglutarate <=> (S)-3-Methyl-2-oxopentanoic acid + L-Glutamate (R02199, EC 2.6.1.42). Catalysed by branched-chain amino acid aminotransferase: ilvE1, ilvE2.

[Reaction sequence 2]
1) Oxaloacetate + Acetyl-CoA => Citrate. Citrate + CoA <=> Acetyl-CoA + H2O + Oxaloacetate (R00351, EC 2.3.3.1, 2.3.3.5). Catalysed by citrate synthase: gltA (RCAP_rcc02364); 2-methylcitrate synthase: prpC (RCAP_rcc03348).
2) Citrate => Isocitrate. Citrate <=> cis-Aconitate + H2O (R01325, EC 4.2.1.3). Catalysed by aconitate hydratase: acnA (RCAP_rcc02150). Then: Isocitrate <=> cis-Aconitate + H2O (R01900, EC 4.2.1.3). Catalysed by aconitate hydratase: acnA. Alternatively: Citrate <=> Isocitrate (R01324, EC 4.2.1.3). Catalysed by aconitate hydratase: acnA.
3) Isocitrate => 2-Oxoglutarate. Isocitrate + NADP+ <=> Oxalosuccinate + NADPH + H+ (R01899, EC 1.1.1.42). Catalysed by isocitrate dehydrogenase: icd (RCAP_rcc01887). Then: Oxalosuccinate <=> 2-Oxoglutarate + CO2 (R00268, EC 1.1.1.42). Catalysed by isocitrate dehydrogenase: icd. Alternatively: Isocitrate + NADP+ <=> 2-Oxoglutarate + CO2 + NADPH + H+ (R00267, EC 1.1.1.42). Catalysed by isocitrate dehydrogenase: icd.

[Reaction sequence 3]
1) L-Glutamate => N-Acetyl-L-glutamate. Acetyl-CoA + L-Glutamate <=> CoA + N-Acetyl-L-glutamate (R00259, EC 2.3.1.1). Catalysed by glutamate N-acetyltransferase / amino-acid N-acetyltransferase: argJ (RCAP_rcc00218).
2) N-Acetyl-L-glutamate => N-Acetyl-L-glutamate 5-phosphate. ATP + N-Acetyl-L-glutamate <=> ADP + N-Acetyl-L-glutamate 5-phosphate (R02649, EC 2.7.2.8). Catalysed by acetylglutamate kinase: argB (RCAP_rcc00341).
3) N-Acetyl-L-glutamate 5-phosphate => N-Acetyl-L-glutamate 5-semialdehyde. N-Acetyl-L-glutamate 5-semialdehyde + Orthophosphate + NADP+ <=> N-Acetyl-L-glutamate 5-phosphate + NADPH + H+ (R03443, EC 1.2.1.38). Catalysed by N-acetyl-gamma-glutamyl-phosphate reductase: argC (RCAP_rcc00553).
4) N-Acetyl-L-glutamate 5-semialdehyde => N-Acetylornithine. N-Acetylornithine + 2-Oxoglutarate <=> N-Acetyl-L-glutamate 5-semialdehyde + L-Glutamate (R02283, EC 2.6.1.11). Catalysed by acetylornithine/N-succinyldiaminopimelate aminotransferase: argD (RCAP_rcc03135).
5) N-Acetylornithine => L-Ornithine. N-Acetylornithine + L-Glutamate <=> L-Ornithine + N-Acetyl-L-glutamate (R02282, EC 2.3.1.35). Catalysed by glutamate N-acetyltransferase / amino-acid N-acetyltransferase: argJ.

[Reaction sequence 4]
1) 3-Methyl-2-oxobutanoic acid + Acetyl-CoA => alpha-Isopropylmalate. alpha-Isopropylmalate + CoA <=> Acetyl-CoA + 3-Methyl-2-oxobutanoic acid + H2O (R01213, EC 2.3.3.13). Catalysed by 2-isopropylmalate synthase: leuA (RCAP_rcc01363), RCAP_rcc01756.
2) alpha-Isopropylmalate => (2R,3S)-3-Isopropylmalate. alpha-Isopropylmalate <=> 2-Isopropylmaleate + H2O (R03968, EC 4.2.1.33). Catalysed by 3-isopropylmalate/(R)-2-methylmalate dehydratase large subunit: leuC (RCAP_rcc00081); 3-isopropylmalate/(R)-2-methylmalate dehydratase small subunit: leuD (RCAP_rcc00082). Then: (2R,3S)-3-Isopropylmalate <=> 2-Isopropylmaleate + H2O (R04001, EC 4.2.1.33). Catalysed by 3-isopropylmalate/(R)-2-methylmalate dehydratase large subunit: leuC; 3-isopropylmalate/(R)-2-methylmalate dehydratase small subunit: leuD.
3) (2R,3S)-3-Isopropylmalate => 4-Methyl-2-oxopentanoate. (2R,3S)-3-Isopropylmalate + NAD+ <=> (2S)-2-Isopropyl-3-oxosuccinate + NADH + H+ (R04426, EC 1.1.1.85). Catalysed by 3-isopropylmalate dehydrogenase: leuB (RCAP_rcc00085). Then: 4-Methyl-2-oxopentanoate + CO2 <=> (2S)-2-Isopropyl-3-oxosuccinate (R01652). Non-enzymatic.

[Reaction sequence 5]
1) Pyruvate + Thiamin diphosphate => 2-(alpha-Hydroxyethyl)thiamine diphosphate. Pyruvate + Thiamin diphosphate <=> 2-(alpha-Hydroxyethyl)thiamine diphosphate + CO2 (R00014, EC 1.2.4.1, 2.2.1.6). Catalysed by pyruvate dehydrogenase E1 component subunit alpha: pdhA (RCAP_rcc01705); pyruvate dehydrogenase E1 component subunit beta: pdhB (RCAP_rcc01704); acetolactate synthase I/II/III large subunit: ilvI; acetolactate synthase I/III small subunit: ilvH.
2) 2-(alpha-Hydroxyethyl)thiamine diphosphate + Enzyme N6-(lipoyl)lysine <=> [Dihydrolipoyllysine-residue acetyltransferase] S-acetyldihydrolipoyllysine + Thiamin diphosphate (R03270, EC 1.2.4.1). Catalysed by pyruvate dehydrogenase E1 component subunit alpha: pdhA; pyruvate dehydrogenase E1 component subunit beta: pdhB.
3) [Dihydrolipoyllysine-residue acetyltransferase] S-acetyldihydrolipoyllysine => Acetyl-CoA + Enzyme N6-(dihydrolipoyl)lysine. Acetyl-CoA + Enzyme N6-(dihydrolipoyl)lysine <=> CoA + [Dihydrolipoyllysine-residue acetyltransferase] S-acetyldihydrolipoyllysine (R02569, EC 2.3.1.12). Catalysed by pyruvate dehydrogenase E2 component (dihydrolipoyllysine-residue acetyltransferase): pdhC (RCAP_rcc01703).
  Alternative to steps 1-3: Pyruvate => Acetyl-CoA. Pyruvate + CoA + NAD+ <=> Acetyl-CoA + CO2 + NADH + H+ (R00209, EC 1.2.1.104). Catalysed by pyruvate dehydrogenase E1 component subunit alpha: pdhA; pyruvate dehydrogenase E1 component subunit beta: pdhB; dihydrolipoyl dehydrogenase: lpdA1 (RCAP_rcc00726), lpdA2 (RCAP_rcc01556); pyruvate dehydrogenase E2 component (dihydrolipoyllysine-residue acetyltransferase): pdhC. Alternatively: 2 Reduced ferredoxin + Acetyl-CoA + CO2 + 2 H+ <=> 2 Oxidized ferredoxin + Pyruvate + CoA (R01196, EC 1.2.7.1). Catalysed by pyruvate-ferredoxin/flavodoxin oxidoreductase: nifJ (RCAP_rcc01728). Alternatively: Pyruvate + CoA + Oxidized flavodoxin <=> Acetyl-CoA + CO2 + Reduced flavodoxin (R10866, EC 1.2.8.1). Catalysed by pyruvate-ferredoxin/flavodoxin oxidoreductase: nifJ.
4) Enzyme N6-(dihydrolipoyl)lysine => Enzyme N6-(lipoyl)lysine. Enzyme N6-(dihydrolipoyl)lysine + NAD+ <=> Enzyme N6-(lipoyl)lysine + NADH + H+ (R07618, EC 1.8.1.4). Catalysed by dihydrolipoyl dehydrogenase: lpdA1, lpdA2.

[Reaction sequence 6 (genes listed for only part of it)]
1) Pyruvate => (R)-2-Methylmalate. Reaction R07399. No gene is listed for this step.
2) (R)-2-Methylmalate => 2-Methylmaleate. (R)-2-Methylmalate <=> 2-Methylmaleate + H2O (R03896, EC 4.2.1.35). Catalysed by 3-isopropylmalate/(R)-2-methylmalate dehydratase large subunit: leuC; 3-isopropylmalate/(R)-2-methylmalate dehydratase small subunit: leuD.
3) 2-Methylmaleate => D-erythro-3-Methylmalate. 2-Methylmaleate + H2O <=> D-erythro-3-Methylmalate (R03898, EC 4.2.1.35). Catalysed by 3-isopropylmalate/(R)-2-methylmalate dehydratase large subunit: leuC; 3-isopropylmalate/(R)-2-methylmalate dehydratase small subunit: leuD.
4) D-erythro-3-Methylmalate => 2-Oxobutanoate. 2-Oxobutanoate + CO2 + NADH + H+ <=> D-erythro-3-Methylmalate + NAD+ (R00994, EC 1.1.1.85). Catalysed by 3-isopropylmalate dehydrogenase: leuB.

[Further reactions]
  L-Aspartate => 4-Phospho-L-aspartate. ATP + L-Aspartate <=> ADP + 4-Phospho-L-aspartate (R00480, EC 2.7.2.4). Catalysed by aspartate kinase: lysC (RCAP_rcc00421).
  4-Phospho-L-aspartate => L-Aspartate 4-semialdehyde. L-Aspartate 4-semialdehyde + Orthophosphate + NADP+ <=> 4-Phospho-L-aspartate + NADPH + H+ (R02291, EC 1.2.1.11). Catalysed by aspartate-semialdehyde dehydrogenase: asd (RCAP_rcc02711).
  Links 2-Oxoglutarate + L-Phenylalanine and L-Glutamate + Phenylpyruvate. L-Phenylalanine + 2-Oxoglutarate <=> Phenylpyruvate + L-Glutamate (R00694, EC 2.6.1.1). Catalysed by aspartate aminotransferase: aspC1 (RCAP_rcc01471), aspC2 (RCAP_rcc02677); aspartate aminotransferase: tyrB (RCAP_rcc03382).
  Links 2-Oxoglutarate + L-Tyrosine and L-Glutamate + 3-(4-Hydroxyphenyl)pyruvate. L-Tyrosine + 2-Oxoglutarate <=> 3-(4-Hydroxyphenyl)pyruvate + L-Glutamate (R00734, EC 2.6.1.1). Catalysed by aspartate aminotransferase: aspC1, aspC2; aspartate aminotransferase: tyrB.
  2-Oxoglutarate => Succinyl-CoA. 2-Oxoglutarate + CoA + NAD+ <=> Succinyl-CoA + CO2 + NADH + H+ (R08549, EC 1.2.1.105). Catalysed by 2-oxoglutarate dehydrogenase E1 component: sucA (RCAP_rcc00724); dihydrolipoyl dehydrogenase: lpdA1, lpdA2; 2-oxoglutarate dehydrogenase E2 component (dihydrolipoamide succinyltransferase): sucB (RCAP_rcc00725).
  2-Oxoadipate => Glutaryl-CoA. 2-Oxoadipate + CoA + NAD+ <=> Glutaryl-CoA + CO2 + NADH + H+ (R01933, EC 1.2.1.-). Catalysed by dihydrolipoyl dehydrogenase: lpdA1, lpdA2; 2-oxoglutarate dehydrogenase E2 component (dihydrolipoamide succinyltransferase): sucB.
  3-Methyl-2-oxobutanoic acid => 2-Methylpropanoyl-CoA. 3-Methyl-2-oxobutanoic acid + CoA + NAD+ <=> 2-Methylpropanoyl-CoA + CO2 + NADH + H+ (R01210, EC 1.2.1.25). Catalysed by dihydrolipoyl dehydrogenase: lpdA1, lpdA2.
  2-Oxobutanoate <=> (S)-2-Aminobutanoate. (S)-2-Aminobutanoate + 2-Oxoglutarate <=> 2-Oxobutanoate + L-Glutamate (R10991, EC 2.6.1.42). Catalysed by branched-chain amino acid aminotransferase: ilvE1, ilvE2.
  (S)-3-Methyl-2-oxopentanoic acid => (S)-2-Methylbutanoyl-CoA. (S)-3-Methyl-2-oxopentanoic acid + CoA + NAD+ <=> (S)-2-Methylbutanoyl-CoA + CO2 + NADH + H+ (R03171, EC 1.2.1.25). Catalysed by dihydrolipoyl dehydrogenase: lpdA1, lpdA2.
  Oxaloacetate <=> L-Aspartate. L-Aspartate + 2-Oxoglutarate <=> Oxaloacetate + L-Glutamate (R00355, EC 2.6.1.1). Catalysed by aspartate aminotransferase: aspC1, aspC2; aspartate aminotransferase: tyrB.
  alpha-Isopropylmalate => (2R,3S)-3-Isopropylmalate. (2R,3S)-3-Isopropylmalate <=> alpha-Isopropylmalate (R10170, EC 4.2.1.33). Catalysed by 3-isopropylmalate/(R)-2-methylmalate dehydratase large subunit: leuC; 3-isopropylmalate/(R)-2-methylmalate dehydratase small subunit: leuD.
  (2R,3S)-3-Isopropylmalate => 4-Methyl-2-oxopentanoate. (2R,3S)-3-Isopropylmalate + NAD+ <=> 4-Methyl-2-oxopentanoate + CO2 + NADH + H+ (R10052, EC 1.1.1.85). Catalysed by 3-isopropylmalate dehydrogenase: leuB.
  4-Methyl-2-oxopentanoate <=> L-Leucine. L-Leucine + 2-Oxoglutarate <=> 4-Methyl-2-oxopentanoate + L-Glutamate (R01090, EC 2.6.1.42). Catalysed by branched-chain amino acid aminotransferase: ilvE1, ilvE2.
  4-Methyl-2-oxopentanoate => 3-Methylbutanoyl-CoA. 4-Methyl-2-oxopentanoate + CoA + NAD+ <=> 3-Methylbutanoyl-CoA + CO2 + NADH + H+ (R01651, EC 1.2.1.25). Catalysed by dihydrolipoyl dehydrogenase: lpdA1, lpdA2.
  L-Alanine <=> Pyruvate. L-Alanine + Glyoxylate <=> Pyruvate + Glycine (R00369, EC 2.6.1.44). Catalysed by alanine-glyoxylate transaminase / serine-glyoxylate transaminase / serine-pyruvate transaminase: RCAP_rcc03109.
  2-(2'-Methylthio)ethylmalic acid <=> 3-(2'-Methylthio)ethylmalic acid (R08620, EC 4.2.1.170). Catalysed by 3-isopropylmalate/(R)-2-methylmalate dehydratase large subunit: leuC.
  Links 2-Oxo-5-methylthiopentanoic acid and Homomethionine. 2-Oxo-5-methylthiopentanoic acid + L-Amino acid <=> Homomethionine + 2-Oxo acid (R08622, EC 2.6.1.-). Catalysed by branched-chain amino acid aminotransferase: ilvE1, ilvE2.
  2-(3'-Methylthio)propylmalic acid <=> 3-(3'-Methylthio)propylmalic acid (R08624, EC 4.2.1.170). Catalysed by 3-isopropylmalate/(R)-2-methylmalate dehydratase large subunit: leuC.
  Links 2-Oxo-6-methylthiohexanoic acid and Dihomomethionine. 2-Oxo-6-methylthiohexanoic acid + L-Amino acid <=> Dihomomethionine + 2-Oxo acid (R08626, EC 2.6.1.-). Catalysed by branched-chain amino acid aminotransferase: ilvE1, ilvE2.
  2-(4'-Methylthio)butylmalic acid <=> 3-(4'-Methylthio)butylmalic acid (R08628, EC 4.2.1.170). Catalysed by 3-isopropylmalate/(R)-2-methylmalate dehydratase large subunit: leuC.
  2-(5'-Methylthio)pentylmalic acid <=> 3-(5'-Methylthio)pentylmalic acid (R08634, EC 4.2.1.170). Catalysed by 3-isopropylmalate/(R)-2-methylmalate dehydratase large subunit: leuC.
  2-(6'-Methylthio)hexylmalic acid <=> 3-(6'-Methylthio)hexylmalic acid (R08641, EC 4.2.1.170). Catalysed by 3-isopropylmalate/(R)-2-methylmalate dehydratase large subunit: leuC.
  2-(7'-Methylthio)heptylmalic acid <=> 3-(7'-Methylthio)heptylmalic acid (R08645, EC 4.2.1.170). Catalysed by 3-isopropylmalate/(R)-2-methylmalate dehydratase large subunit: leuC.

The pathway described above: 2-Oxocarboxylic acid metabolism - Rhodobacter capsulatus
KEGG pathway rcp01210
Class: Pathway map

2-Oxocarboxylic acids, also called 2-oxo acids and alpha-keto acids, are the most elementary set of metabolites that includes pyruvate (2-oxopropanoate), 2-oxobutanoate, oxaloacetate (2-oxosuccinate) and 2-oxoglutarate. This diagram illustrates the architecture of chain extension and modification reaction modules for 2-oxocarboxylic acids. The chain extension module RM001 is a tricarboxylic pathway where acetyl-CoA derived carbon is used to extend the chain length by one. The chain modification modules RM002 (including RM032) and RM033, together with a reductive amination step (RC00006 or RC00036), generate basic and branched-chain amino acids, respectively. The modification module RM030 is used in the biosynthesis of glucosinolates, a class of plant secondary metabolites, for conversion to oxime followed by addition of thio-glucose moiety. Furthermore, the chain extension from 2-oxoadipate to 2-oxosuberate is followed by coenzyme B biosynthesis in methonogenic archaea.

[Modules complete in this genome]
  Valine/isoleucine biosynthesis, pyruvate => valine / 2-oxobutanoate => isoleucine (M00019)
  Ornithine biosynthesis, glutamate => ornithine (M00028)
  Citrate cycle, first carbon oxidation, oxaloacetate => 2-oxoglutarate (M00010)
  Citrate cycle, second carbon oxidation, 2-oxoglutarate => oxaloacetate (M00011)
  Leucine biosynthesis, 2-oxoisovalerate => 2-oxoisocaproate (M00432)
  Pyruvate oxidation, pyruvate => acetyl-CoA (M00307)

[Related pathways]
  Citrate cycle (TCA cycle); Arginine biosynthesis; Alanine, aspartate and glutamate metabolism; Glycine, serine and threonine metabolism; Cysteine and methionine metabolism; Valine, leucine and isoleucine biosynthesis; Lysine biosynthesis; Lysine degradation; Pyruvate metabolism; Propanoate metabolism; Methane metabolism
